1-Acyl-sn-glycero-3-phosphoglycerol (N-C18:0) metabolism (SMP0692359)

Organism: Porphyromonas uenonis 60-3
Category: Metabolite Pathway / Metabolic
Propagated by homology from SMP0653507

Description:
The metabolism of 1-Acyl-sn-glycero-3-phosphoethanolamine compounds represents a tightly coordinated sequence of biosynthetic and degradative processes that connect lipid metabolism with central carbon pathways such as glycolysis. The pathway typically begins with the formation of glycerol 3-phosphate, generated through the NADPH-dependent reduction of dihydroxyacetone phosphate (DHAP) by glycerol-3-phosphate dehydrogenase, linking the lipid pathway to glycolytic intermediates. This glycerol 3-phosphate then serves as a foundational scaffold for phospholipid biosynthesis. In the first acylation step, glycerol-3-phosphate acyltransferase transfers an acyl group from a corresponding acyl-CoA (such as lauroyl-, myristoyl-, or palmitoyl-CoA) to the sn-1 position, producing a lysophosphatidic acid (LysoPA) species. A second acyl chain, typically unsaturated, is added at the sn-2 position by 1-acylglycerol-3-phosphate O-acyltransferase, forming a fully acylated phosphatidic acid (PA). This PA is then activated by CDP-diglyceride synthetase using cytidine triphosphate (CTP) to yield CDP-diacylglycerol (CDP-DG), a key intermediate in the biosynthesis of phospholipids. Through the action of phosphatidylserine synthase, L-serine is incorporated to form phosphatidylserine (PS), which is subsequently decarboxylated by phosphatidylserine decarboxylase to produce phosphatidylethanolamine (PE). This PE can then undergo N-acylation of its ethanolamine headgroup, catalyzed by phospholipase A1, which transfers an additional acyl group (often saturated) from an acyl-CoA to form 1-Acyl-sn-glycero-3-phosphoethanolamine (N-acyl-PE). At this point, the N-acyl-PE molecule may function as a membrane-associated signaling or structural lipid. However, it can also be routed back into central metabolism. Glycerophosphoryl diester phosphodiesterase hydrolyzes the compound to yield 1-acyl-sn-glycerol 3-phosphate, ethanolamine, and a proton. The liberated ethanolamine is further catabolized by ethanolamine ammonia-lyase, which converts it into acetaldehyde and ammonia. Acetaldehyde is then oxidized by acetaldehyde dehydrogenase in the presence of NAD⁺ and Coenzyme A to form acetyl-CoA, a core metabolic intermediate that feeds directly into the TCA cycle or glycolysis via the acetyl-CoA.